Starch and sucrose metabolism in Homo sapiens
Subsystem of ecModel_batch (SysBioChalmers/EnzymeConstrained_humanModels), a genome-scale metabolic model of Homo sapiens. It holds 39 reactions and 16 genes.

1. Alpha-Amylase, Extracellular (Glygn2 -> Glygn4), EC 3.2.1.1
   8 H2O + glycogenin G4G7 => 8 glucose + Glycogen, Structure 4 (Glycogenin-1,6-{2[1,4-Glc], [1,4-Glc]})  (extracellular)
   Genes: SLC3A2

2. (arm)
   H2O + maltose => pmet_HMR_3989  (extracellular)
   Genes: GAA or GANC

3. (No1)
   pmet_HMR_3989 + 1.2626e-05 prot_P10253 => 2 glucose  (extracellular)
   Genes: GAA

4. (No2)
   pmet_HMR_3989 + 1.2626e-05 prot_Q8TET4 => 2 glucose  (extracellular)
   Genes: GANC

5. (No1)
   H2O [cytosol] + 2 NAD+ [cytosol] + UDP-glucose [cytosol] + 0.00012626 prot_O60701 [extracellular] => 3 H+ [cytosol] + 2 NADH [cytosol] + UDP-glucuronate [cytosol]
   Genes: UGDH

6. (No1)
   H2O + trehalose + 2.3624e-05 prot_Q32M88 => 2 glucose  (extracellular)
   Genes: PGGHG

7. (arm)
   UDP-glucose => pmet_HMR_9727  (cytosol)
   Genes: GYS1 or PPP1R3C or PPP1R3B

8. (No1)
   1.0163e-06 prot_P13807 [extracellular] + pmet_HMR_9727 [cytosol] => H+ [cytosol] + UDP [cytosol] + glycogen [cytosol]
   Genes: GYS1

9. (No2)
   pmet_HMR_9727 [cytosol] + 1.0163e-06 prot_Q9UQK1 [extracellular] => H+ [cytosol] + UDP [cytosol] + glycogen [cytosol]
   Genes: PPP1R3C

10. (No3)
   pmet_HMR_9727 [cytosol] + 1.0163e-06 prot_Q86XI6 [extracellular] => H+ [cytosol] + UDP [cytosol] + glycogen [cytosol]
   Genes: PPP1R3B

11. (No1)
   H2O [cytosol] + maltodecaose [cytosol] + 6.2704e-07 prot_P19961 [extracellular] => fructose [cytosol] + maltononaose [cytosol]
   Genes: AMY2B

12. (No1)
   2 H2O [cytosol] + maltononaose [cytosol] + 6.2704e-07 prot_P19961 [extracellular] => 2 fructose [cytosol] + maltoheptaose [cytosol]
   Genes: AMY2B

13. (No1)
   H2O [cytosol] + maltoheptaose [cytosol] + 2.6455e-06 prot_P19961 [extracellular] => fructose [cytosol] + maltohexaose [cytosol]
   Genes: AMY2B

14. (No1)
   H2O [cytosol] + maltohexaose [cytosol] + 6.2704e-07 prot_P19961 [extracellular] => fructose [cytosol] + maltopentaose [cytosol]
   Genes: AMY2B

15. (No1)
   H2O [cytosol] + maltopentaose [cytosol] + 2.9332e-06 prot_P19961 [extracellular] => fructose [cytosol] + maltotetraose [cytosol]
   Genes: AMY2B

16. (No1)
   H2O [cytosol] + maltotetraose [cytosol] + 6.2704e-07 prot_P19961 [extracellular] => fructose [cytosol] + maltotriose [cytosol]
   Genes: AMY2B

17. (No1)
   H2O [cytosol] + maltotriose [cytosol] + 1.0443e-05 prot_Q8TET4 [extracellular] => glucose [cytosol] + maltose [cytosol]
   Genes: GANC

18. (No1)
   H2O [cytosol] + maltose [cytosol] + 1.2626e-05 prot_Q8TET4 [extracellular] => 2 glucose [cytosol]
   Genes: GANC

19. (No1)
   H2O [lysosome] + maltotriose [lysosome] + 1.0443e-05 prot_P10253 [extracellular] => glucose [lysosome] + maltose [lysosome]
   Genes: GAA

20. (No1)
   H2O [lysosome] + maltose [lysosome] + 1.2626e-05 prot_P10253 [extracellular] => 2 glucose [lysosome]
   Genes: GAA

21. Alpha, Alpha-Trehalase (No1)
   H2O [cytosol] + trehalose [cytosol] + 2.3624e-05 prot_Q32M88 [extracellular] => 2 glucose [cytosol]
   Genes: PGGHG

22. UDPglucose Pyrophosphohydrolase (No1)
   H2O + UDP-glucose + 9.8503e-07 prot_P22413 => 2 H+ + UMP + glucose-1-phosphate  (extracellular)
   Genes: ENPP1

23. (arm)
   glycogenin + 8 UDP-glucose => pmet_HMR_5395  (cytosol)
   Genes: GYG2 or GYG1

24. (No1)
   pmet_HMR_5395 [cytosol] + 0.12143 prot_O15488 [extracellular] => glycogenin G8 [cytosol] + 8 H+ [cytosol] + 8 UDP [cytosol]
   Genes: GYG2

25. (arm)
   glycogenin G8 + 3 UDP-glucose => pmet_HMR_5396  (cytosol)
   Genes: GYG2 or GYS1 or GYG1

26. (No1)
   0.045537 prot_O15488 [extracellular] + pmet_HMR_5396 [cytosol] => glycogenin G11 [cytosol] + 3 H+ [cytosol] + 3 UDP [cytosol]
   Genes: GYG2

27. (No1)
   glycogenin G11 [cytosol] + 2.7778e-07 prot_Q04446 [extracellular] => glycogenin G4G7 [cytosol]
   Genes: GBE1

28. (arm)
   glycogenin G4G7 + 3 Pi => pmet_HMR_5398  (cytosol)
   Genes: PYGL or PYGB

29. (No1)
   pmet_HMR_5398 [cytosol] + 0.27778 prot_P06737 [extracellular] => 3 glucose-1-phosphate [cytosol] + glycogenin G4G4 [cytosol]
   Genes: PYGL

30. (No1)
   glycogenin G4G4 [cytosol] + 1.0808e-07 prot_P35573 [extracellular] => glycogenin G7G1 [cytosol]
   Genes: AGL

31. (No1)
   glycogenin G7G1 [cytosol] + H2O [cytosol] + 1.0808e-07 prot_P35573 [extracellular] => glucose [cytosol] + glycogenin G7 [cytosol]
   Genes: AGL

32. (arm)
   glycogenin G7 + 7 Pi => pmet_HMR_5401  (cytosol)
   Genes: PYGL or PYGB

33. (No1)
   0.27778 prot_P06737 [extracellular] + pmet_HMR_5401 [cytosol] => 7 glucose-1-phosphate [cytosol] + glycogenin [cytosol]
   Genes: PYGL

34. (No2)
   0.27778 prot_P11216 [extracellular] + pmet_HMR_5401 [cytosol] => 7 glucose-1-phosphate [cytosol] + glycogenin [cytosol]
   Genes: PYGB

35. Glycogen Debranching Enzyme (No1)
   glycogenin G4G4 [cytosol] + H2O [cytosol] + 1.0808e-07 prot_P35573 [extracellular] => glucose [cytosol] + glycogenin G7 [cytosol]
   Genes: AGL

36. (No2)
   pmet_HMR_5398 [cytosol] + 0.27778 prot_P11216 [extracellular] => 3 glucose-1-phosphate [cytosol] + glycogenin G4G4 [cytosol]
   Genes: PYGB

37. (No2)
   pmet_HMR_5396 [cytosol] + 1.0163e-06 prot_P13807 [extracellular] => glycogenin G11 [cytosol] + 3 H+ [cytosol] + 3 UDP [cytosol]
   Genes: GYS1

38. (No3)
   0.045537 prot_P46976 [extracellular] + pmet_HMR_5396 [cytosol] => glycogenin G11 [cytosol] + 3 H+ [cytosol] + 3 UDP [cytosol]
   Genes: GYG1

39. (No2)
   pmet_HMR_5395 [cytosol] + 0.12143 prot_P46976 [extracellular] => glycogenin G8 [cytosol] + 8 H+ [cytosol] + 8 UDP [cytosol]
   Genes: GYG1